Gut microbiome atlas model msp_0367, a genome-scale metabolic model of Ruminococcus champanellensis (metagenomic species pangenome msp_0367): subsystems with one or two reactions
The model file names no subsystems; reactions are grouped by the subsystem or pathway that their identifiers have in BiGG, VMH, KEGG or MetaCyc, so a group may be only a fragment of its pathway.

(aminomethyl)phosphonate degradation
- H2O + PPi => 2 Phosphate + 2 H+ in the cytosol. Pyrophosphate phosphohydrolase (EC 3.6.1.1), no gene assigned.

pyruvate fermentation to acetate and lactate I
- NAD + CoA + Pyruvate => NADH + CO2 + Acetyl-CoA in the cytosol. pyruvate:NAD+ 2-oxidoreductase (CoA-acetylating) (EC 1.2.4.1, 1.8.1.4, 2.3.1.12, 1.2.1.51), no gene assigned.

superoxide radicals degradation
- 2 O2- => O2 + H2O2 in the cytosol. Superoxide:superoxide oxidoreductase (EC 1.15.1.1), no gene assigned.

D-Alanine metabolism
- L-Alanine <=> D-Alanine in the cytosol. L-Alanine racemase (EC 5.1.1.1), no gene assigned.
- ATP + 2 D-Alanine => ADP + Phosphate + H+ + Ala-Ala in the cytosol. D-AlanineD-Alanine ligase (ADP-forming) (EC 6.3.2.4), no gene assigned.

Synthesis and degradation of ketone bodies
- HMG-CoA <=> Acetyl-CoA + Acetoacetate in the cytosol. (S)-3-Hydroxy-3-methylglutaryl-CoA acetoacetate-lyase (EC 4.1.3.4), no gene assigned.
- Succinyl-CoA + Acetoacetate <=> Succinate + Acetoacetyl-CoA in the cytosol. Succinyl-CoA:3-oxo-acid CoA-transferase (EC 2.8.3.5), no gene assigned.

superpathway of chorismate metabolism
- H2O + GTP => Formate + H+ + 7,8-Dihydroneopterin 3'-triphosphate in the cytosol. GTP 7,8-8,9-dihydrolase (EC 3.5.4.16), no gene assigned.
- ATP + H+ + 2,3-Dihydroxybenzoate <=> PPi + (2,3-Dihydroxybenzoyl)adenylate in the cytosol. ATP:2,3-dihydroxybenzoate adenylyltransferase (EC 2.7.7.58, 6.3.2.-), no gene assigned.

Lysine degradation
- L-Lysine + H+ => CO2 + Cadaverine in the cytosol. L-Lysine carboxy-lyase (EC 4.1.1.18), no gene assigned.
- Glycine + 4-Trimethylammoniobutanal <=> 3-Hydroxy-N6,N6,N6-trimethyl-L-lysine in the cytosol. 5,10-Methylenetetrahydrofolate:glycine hydroxymethyltransferase (EC 2.1.2.1, 4.1.2.-), no gene assigned.

S-methyl-5-thio-alpha-D-ribose 1-phosphate degradation II
- MTTL + O-Acetyl-L-homoserine => Acetate + L-Methionine + H+ in the cytosol. O-Acetyl-L-homoserine acetate-lyase (adding methanethiol) (EC 2.5.1.49, 4.2.99.10), no gene assigned.

Phosphonate and phosphinate metabolism
- Phosphoenolpyruvate => H+ + 3-Phosphonopyruvate in the cytosol. Phosphoenolpyruvate 2,3-phosphonomutase (EC 5.4.2.9), no gene assigned.
- H+ + 3-Phosphonopyruvate => CO2 + Phosphonoacetaldehyde in the cytosol. 3-phosphonopyruvate carboxy-lyase (EC 4.1.1.82), no gene assigned.

beta-Alanine metabolism
- 2-Oxoglutarate + beta-Alanine <=> L-Glutamate + 3-Oxopropanoate in the cytosol. 3-Aminopropanoate:2-oxoglutarate aminotransferase (EC 2.6.1.19, 2.6.1.55), no gene assigned.
- 3-Hydroxypropanoyl-CoA <=> H2O + Acrylyl-CoA in the cytosol. 3-Hydroxypropionyl-CoA hydro-lyase (EC 4.2.1.17), no gene assigned.

beta-alanine biosynthesis II
- ATP + CoA + H+ + Propionate => PPi + AMP + Propionyl-CoA in the cytosol. Propanoate:CoA ligase (AMP-forming) (EC 6.2.1.17, 6.2.1.1), no gene assigned.

Carbon fixation in photosynthetic organisms
- D-fructose-6-phosphate + Glyceraldehyde3-phosphate <=> D-Xylulose5-phosphate + D-Erythrose4-phosphate in the cytosol. D-Fructose 6-phosphate:D-glyceraldehyde-3-phosphate glycolaldehyde (EC 2.2.1.1), no gene assigned.
- Sedoheptulose 1,7-bisphosphate <=> Glycerone-phosphate + D-Erythrose4-phosphate in the cytosol. Sedoheptulose 1,7-bisphosphate D-glyceraldehyde-3-phosphate-lyase (EC 4.1.2.13), no gene assigned.

Inositol phosphate metabolism
- H2O + Inositol 1-phosphate => Phosphate + H+ + L-Inositol in the cytosol. myo-Inositol 1-phosphate phosphahydrolase (EC 3.1.3.25), no gene assigned.
- H2O + Inositol 4-phosphate => Phosphate + H+ + L-Inositol in the cytosol. myo-Inositol 4-phosphate phosphahydrolase (EC 3.1.3.25), no gene assigned.

succinoglycan biosynthesis
- UDP-galactose + Undecaprenylphosphate <=> UMP + alpha-D-Galactosyl-diphosphoundecaprenol in the cytosol. UDP galactose:undecaprenyl-phosphate galactose phosphotransferase (EC 2.7.8.6), no gene assigned.

L-idonate degradation
- NADH + H+ + 5-Dehydrogluconate => NAD + GLCN in the cytosol. D-Gluconate:NAD+ 5-oxidoreductase (EC 1.1.1.69), no gene assigned.
- NADPH + H+ + 5-Dehydrogluconate => NADP + GLCN in the cytosol. D-Gluconate:NADP+ 5-oxidoreductase (EC 1.1.1.69), no gene assigned.

sedoheptulose bisphosphate bypass
- ATP + Sedoheptulose7-phosphate => ADP + Sedoheptulose 1,7-bisphosphate in the cytosol. ATP:Sedoheptulose 7-phosphate 1-phosphotransferase (EC 2.7.1.11), no gene assigned.

L-lysine biosynthesis I
- Pyruvate + L-Aspartate4-semialdehyde => 2 H2O + H+ + Dihydrodipicolinate in the cytosol. L-Aspartate-4-semialdehyde hydro-lyase (adding pyruvate and (EC 4.2.1.52), no gene assigned.

Cyanoamino acid metabolism
- H2O + (R)-Amygdalin => D-Glucose + (R)-Prunasin in the cytosol. amygdalin beta-glucosidase (EC 3.2.1.117), no gene assigned.
- H2O + (R)-Prunasin => D-Glucose + Mandelonitrile in the cytosol. (R)-Prunasin beta-D-glucohydrolase (EC 3.2.1.118), no gene assigned.

Tryptophan metabolism
- H2O + Indole-3-acetamide => NH3 + Indoleacetate in the cytosol. Indole-3-acetamide amidohydrolase (EC 3.5.1.4), no gene assigned.

superpathway of seleno-compound metabolism
- O-Acetyl-L-serine + Selenide <=> Acetate + H+ + Selenocysteine in the cytosol. O3-Acetyl-L-serine acetate-lyase (adding hydrogen sulfide) (EC 2.5.1.47), no gene assigned.

Steroid hormone biosynthesis
- H2O + Estrone 3-sulfate => Sulfate + H+ + Estrone in the cytosol. Estrone 3-sulfate sulfohydrolase (EC 3.1.6.1), no gene assigned.

D-Arginine and D-ornithine metabolism
- H2O + NADP + 2,4-Diaminopentanoate <=> NADPH + NH3 + H+ + 2-Amino-4-oxopentanoate in the cytosol. D-threo-2,4-diaminopentanoate:NADP+ oxidoreductase(phosphorylating) (EC 1.2.1.12, 1.4.1.12), no gene assigned.

lactose degradation II
- H2O + 3-Ketolactose => beta-D-Glucose + 3-Keto-beta-D-galactose in the cytosol. 3-Ketolactose galactohydrolase (EC 3.2.1.23), no gene assigned.

Penicillin and cephalosporin biosynthesis
- H2O + 3 ATP + L-Cysteine + L-Valine + L-2-Aminoadipate => 3 PPi + 3 AMP + ACV in the cytosol. L-2-aminohexanedioate:L-cysteine:L-valine ligase (AMP-forming, (EC 6.3.2.26), no gene assigned.

Phenylpropanoid biosynthesis
- H2O + beta-D-Glucosyl-2-coumarinate => D-Glucose + 2-Coumarinate in the cytosol. beta-D-Glucosyl-2-coumarinate glucohydrolase (EC 3.2.1.21), no gene assigned.
- S-Adenosyl-L-methionine + 5-Hydroxyferuloyl-CoA <=> S-Adenosyl-homocysteine + H+ + Sinapoyl-CoA in the cytosol. S-adenosyl-L-methionine:caffeoyl-CoA 3-O-methyltransferase (EC 2.1.1.104), no gene assigned.

Styrene degradation
- H2O + 2-Hydroxy-6-oxoocta-2,4,7-trienoate => H+ + Acrylate + Oxopent-4-enoate in the cytosol. 2-Hydroxy-6-oxoocta-2,4,7-trienoate formylhydrolase (EC 3.7.1.9), no gene assigned.

acetyl-CoA fermentation to butanoate II
- NADPH + H+ + Acetoacetyl-CoA => NADP + 3-Hydroxybutanoyl-CoA in the cytosol. (S)-3-Hydroxybutanoyl-CoA:NADP+ oxidoreductase (EC 1.1.1.157), no gene assigned.

unsaturated, even numbered fatty acid beta-oxidation
- H2O + Crotonyl-CoA <=> 3-Hydroxybutanoyl-CoA in the cytosol. rxn03874 (EC 4.2.1.17), no gene assigned.

Xylene degradation
- H2O + 2-Hydroxy-5-methyl-cis,cis-muconic semialdehyde => Formate + H+ + 2-Hydroxy-cis-hex-2,4-dienoate in the cytosol. 2-Hydroxy-5-methyl-cis,cis-muconic-semialdehyde formylhydrolase (EC 3.7.1.9), no gene assigned.

Limonene and pinene degradation
- H2O + cis-2-Methyl-5-isopropylhexa-2,5-dienoyl-CoA <=> 3-Hydroxy-2,6-dimethyl-5-methylene-heptanoyl-CoA in the cytosol. cis-2-Methyl-5-isopropylhexa-2,5-dienoyl-CoA hydro-lyase (EC 4.2.1.17), no gene assigned.
- H2O + trans-2-Methyl-5-isopropylhexa-2,5-dienoyl-CoA <=> 3-Hydroxy-2,6-dimethyl-5-methylene-heptanoyl-CoA in the cytosol. trans-2-Methyl-5-isopropylhexa-2,5-dienoyl-CoA hydro-lyase (EC 4.2.1.17), no gene assigned.

Biosynthesis of ansamycins
- ribose-5-phosphate + Aminofructose 6-phosphate => Sedoheptulose7-phosphate + Iminoerythrose 4-phosphate in the cytosol. sedoheptulose-7-phosphate:D-glyceraldehyde-3-phosphate (EC 2.2.1.1), no gene assigned.

Naphthalene degradation
- NADH + H+ + 1-Naphthaldehyde => NAD + 1-Naphthalenemethanol in the cytosol. alcohol:NAD+ oxidoreductase (EC 1.1.1.1), no gene assigned.
- NADH + H+ + 2-Naphthaldehyde => NAD + (2-Naphthyl)methanol in the cytosol. alcohol:NAD+ oxidoreductase (EC 1.1.1.1), no gene assigned.

Metabolism of xenobiotics by cytochrome P450
- NADP + 1,2-Dihydronaphthalene-1,2-diol => NADPH + H+ + 1,2-Naphthalenediol in the cytosol. 1,2-Dihydronaphthalene-1,2-diol dehydrogenase (EC 1.3.1.20), no gene assigned.

Arachidonic acid metabolism
- 2 GSH + 5(S)-HPETE => H2O + Oxidized glutathione + 5-HETE in the cytosol. Glutathione: 5-HPETE oxidoreductase (EC 1.11.1.9), no gene assigned.
- 2 GSH + 15(S)-HPETE => H2O + Oxidized glutathione + 15(S)-HETE in the cytosol. Glutathione: 15-HPETE oxidoreductase (EC 1.11.1.9), no gene assigned.

oxalate degradation II
- Oxalate + Formyl-CoA <=> Formate + Oxalyl-CoA in the cytosol. formyl-CoA:oxalate CoA-transferase (EC 2.8.3.16), no gene assigned.

long-chain fatty acid activation
- ATP + CoA + H+ + Myristic acid => PPi + AMP + Myristoyl-CoA in the cytosol. fatty-acid--CoA ligase (tetradecanoate) (EC 6.2.1.3), no gene assigned.

S-adenosyl-L-methionine cycle I
- S-Ribosylhomocysteine => Homocysteine + 4-5-dihydroxy-2-3-pentanedione in the cytosol. S-(5-deoxy-D-ribos-5-yl)-L-homocysteine homocysteine-lyase (EC 4.4.1.21), no gene assigned.

Ether lipid metabolism
- Acyl-CoA + 1-Alkyl-sn-glycero-3-phosphate => CoA + 2-Acyl-1-alkyl-sn-glycero-3-phosphate in the cytosol. Acetyl-CoA:1-alkyl-sn-glycero-3-phosphate 2-O-acetyltransferase (EC 2.3.1.51), no gene assigned.

Glycosphingolipid biosynthesis - ganglio series
- H2O + GM2 => N-Acetyl-D-chondrosamine + GM3 in the cytosol. N-Acetyl-D-galactosaminyl-(N-acetylneuraminyl)-D-galactosyl-D- (EC 3.2.1.52), no gene assigned.

UREA CYCLE
- 2 ATP + NH3 + H2CO3 => 2 ADP + Phosphate + H+ + Carbamoylphosphate in the cytosol. rxn07456 (EC 6.3.5.5), no gene assigned.

vancomycin resistance I
- H2O + Ala-Ala <=> 2 D-Alanine in the cytosol. D-Ala-D-Ala dipeptidase (EC 3.4.13.22, 3.4.17.14), no gene assigned.

Ascorbate and aldarate metabolism
- H2O + L-Galactose 1-phosphate => Phosphate + H+ + L-Galactose in the cytosol. rxn07489 (EC 3.1.3.-), no gene assigned.

Fluorobenzoate degradation
- H2O + 5-Fluoromuconolactone <=> 2 H+ + F- + Maleylacetate in the cytosol. 5-fluoromuconolactone lactonohydrolase (EC 3.1.1.45), no gene assigned.
- H2O + 4-Fluoromuconolactone <=> 2 H+ + F- + Maleylacetate in the cytosol. 4-fluoromuconolactone lactonohydrolase (EC 3.1.1.45), no gene assigned.

superpathway of fatty acid biosynthesis II (plant)
- NADH + H+ + (2E)-Hexadecenoyl-[acp] => NAD + Palmitoyl-ACP in the cytosol. enoyl-[acyl-carrier-protein] reductase (NADH) (n-C16:0) (EC 1.3.1.9), no gene assigned.

superpathway of phospholipid biosynthesis I (bacteria)
- Glycerol-3-phosphate + strcoa => CoA + 1-octadecanoyl-sn-glycerol 3-phosphate in the cytosol. stearoyl-glycerol-3-phosphate O-acyltransferase (EC 2.3.1.15), no gene assigned.

fructoselysine and psicoselysine degradation
- ATP + fructoselysine => ADP + Fructoselysine 6-phosphate in the cytosol. rxn11510 (EC 2.7.1.-), no gene assigned.

Flavone and flavonol biosynthesis
- H2O + Luteolin 7-O-[beta-D-glucuronosyl-(1->2)-beta-D-glucuronide]-4'-O-beta-D- glucuronide => Glucuronate + Luteolin 7-O-beta-D-diglucuronide in the cytosol. beta-D-glucuronoside glucuronosohydrolase (EC 3.2.1.31), no gene assigned.

ATP biosynthesis
- ADP [cytosol] + Phosphate [cytosol] + 4 H+ [extracellularC] => H2O [cytosol] + ATP [cytosol] + 3 H+ [cytosol]. ATP synthase (four protons for one ATP) (periplasm) (EC 3.6.3.14, 7.1.2.2), no gene assigned.

L-leucine degradation I
- ADP + Phosphate + Isovaleryl-CoA => ATP + CoA + Isovaleric acid in the cytosol. 4-Methyl-2-oxopentanoate:NAD+ oxidoreductase (EC 1.2.1.25), no gene assigned.